Drug metabolism - other enzymes in Mycoplasmoides pneumoniae
Subsystem of 2104.332 (emmamglass/ProbioticsAndWomensHealth), a genome-scale metabolic model of Mycoplasmoides pneumoniae. It holds 8 reactions and 5 genes.
The model file names no subsystems; reactions are grouped by the subsystem or pathway that their identifiers have in BiGG, VMH, KEGG or MetaCyc, so a group may be only a fragment of its pathway.
The model names genes by KEGG entries, such as mpn:MPN065. These are probably homologs, not this organism's own genes.

1. 5'-deoxy-5-fluorocytidine aminohydrolase, EC 3.5.4.5
   5'-Deoxy-5-fluorocytidine + H2O + H+ <=> Doxifluridine + NH3  (cytosol)
   Genes: mpn:MPN065

2. ATP:5-fluorouridine 5'-phosphotransferase, EC 2.7.1.48
   5-Fluorouridine + ATP <=> 5-Fluorouridine monophosphate + ADP + H+  (cytosol)
   Genes: mpn:MPN561

3. 5'-deoxy-5-fluorouridine:phosphate deoxy-alpha-D-ribosyltransferase, EC 2.4.2.4
   5-FU + 5-Deoxyribose-1-phosphate => Phosphate + Doxifluridine  (cytosol)
   Genes: mpm:MPNA0640

4. 5-fluorodeoxyuridine:phosphate deoxy-alpha-D-ribosyltransferase, EC 2.4.2.4
   deoxyribose-1-phosphate + 5-FU => Floxuridine + Phosphate  (cytosol)
   Genes: mpm:MPNA0640

5. ATP:5-fluorodeoxyuridine 5'-phosphotransferase, EC 2.7.1.21
   ATP + Floxuridine <=> 5-Fluorodeoxyuridine monophosphate + ADP + H+  (cytosol)
   Genes: mpm:MPNA0440

6. 6-Methylthiopurine 5'-Monophosphate Ribonucleotide:Diphosphate Phospho-D-Ribosyltransferase, EC 2.4.2.8
   6-Methylmercaptopurine + PRPP <=> 6-Methylthioinosine-5'-monophosphate + PPi + H+  (cytosol)
   Genes: mpm:MPNA6720

7. 6-Thioinosine 5'-Monophosphate:Diphosphate Phospho-D-Ribosyltransferase, EC 2.4.2.8
   Mercaptopurine + PRPP <=> 6-Thioinosine 5'-monophosphate + PPi + H+  (cytosol)
   Genes: mpm:MPNA6720

8. 6-Thioguanosine Monophosphate:Diphosphate Phospho-D-Ribosyltransferase, EC 2.4.2.8
   Thioguanine + PRPP <=> 6-Thioguanosine monophosphate + PPi + H+  (cytosol)
   Genes: mpm:MPNA6720